One subsystem of AGORA 1.03 Weissella paramesenteroides ATCC 33313, a genome-scale metabolic model of Weissella paramesenteroides ATCC 33313: 3 reactions and 1 gene.

reaction | equation | compartment | EC | gene rule | PMID
4-hydroxythreonine-4-phosphate dehydrogenase | 2-Amino-3-oxo-4-phosphonooxybutyrate + H+ => 3-Amino-2-oxopropyl phosphate + CO2 | cytosol | - | - | -
Erythrose 4-phosphate dehydrogenase | D-Erythrose 4-phosphate + H2O + NAD+ <=> 4-Phospho-D-erythronate + 2 H+ + NADH | cytosol | 1.2.1.72 | 585506.3.peg.382 | -
Pyridoxal Kinase | ATP + Pyridoxal => ADP + H+ + Pyridoxal 5-phosphate | cytosol | 2.7.1.35 | - | -

Subsystem: Vitamin B6 metabolism